# Pyruvate metabolism - Klebsiella oxytoca CAV1374
KEGG pathway koc00620
Organism: Klebsiella oxytoca CAV1374 (Prokaryotes > Bacteria > Enterobacteria > Klebsiella)
The steps and any description are KEGG's general ones. This genome's genes are matched to them by orthology.
Class: Metabolism > Carbohydrate metabolism

Pyruvate oxidation, pyruvate => acetyl-CoA (module M00307, complete in this genome)
Step 1: Pyruvate + Thiamin diphosphate => 2-(alpha-Hydroxyethyl)thiamine diphosphate. Pyruvate + Thiamin diphosphate <=> 2-(alpha-Hydroxyethyl)thiamine diphosphate + CO2 (R00014, EC 1.2.4.1). Catalysed by pyruvate dehydrogenase E1 component: aceE (AB185_31395).
Step 2: 2-(alpha-Hydroxyethyl)thiamine diphosphate + Enzyme N6-(lipoyl)lysine <=> [Dihydrolipoyllysine-residue acetyltransferase] S-acetyldihydrolipoyllysine + Thiamin diphosphate (R03270, EC 1.2.4.1). Catalysed by pyruvate dehydrogenase E1 component: aceE.
Step 3: [Dihydrolipoyllysine-residue acetyltransferase] S-acetyldihydrolipoyllysine <=> Acetyl-CoA + Enzyme N6-(dihydrolipoyl)lysine. Acetyl-CoA + Enzyme N6-(dihydrolipoyl)lysine <=> CoA + [Dihydrolipoyllysine-residue acetyltransferase] S-acetyldihydrolipoyllysine (R02569, EC 2.3.1.12). Catalysed by pyruvate dehydrogenase E2 component (dihydrolipoyllysine-residue acetyltransferase): AB185_22660, aceF (AB185_31390).
Alternative to steps 1-3: Pyruvate => Acetyl-CoA. Pyruvate + CoA + NAD+ <=> Acetyl-CoA + CO2 + NADH + H+ (R00209, EC 1.2.1.104). Catalysed by pyruvate dehydrogenase E1 component: aceE; dihydrolipoyl dehydrogenase: AB185_31385, AB185_22655; pyruvate dehydrogenase E2 component (dihydrolipoyllysine-residue acetyltransferase): AB185_22660, aceF. Alternatively: 2 Reduced ferredoxin + Acetyl-CoA + CO2 + 2 H+ <=> 2 Oxidized ferredoxin + Pyruvate + CoA (R01196, EC 1.2.7.1). Catalysed by pyruvate-ferredoxin/flavodoxin oxidoreductase: AB185_17040, AB185_21245. Alternatively: Pyruvate + CoA + Oxidized flavodoxin <=> Acetyl-CoA + CO2 + Reduced flavodoxin (R10866, EC 1.2.8.1). Catalysed by pyruvate-ferredoxin/flavodoxin oxidoreductase: AB185_17040, AB185_21245.
Step 4: Enzyme N6-(dihydrolipoyl)lysine <=> Enzyme N6-(lipoyl)lysine. Enzyme N6-(dihydrolipoyl)lysine + NAD+ <=> Enzyme N6-(lipoyl)lysine + NADH + H+ (R07618, EC 1.8.1.4). Catalysed by dihydrolipoyl dehydrogenase: AB185_31385, AB185_22655.

Phosphate acetyltransferase-acetate kinase pathway, acetyl-CoA => acetate (module M00579, complete in this genome)
Step 1: Acetyl-CoA <=> Acetyl phosphate. Acetyl-CoA + Orthophosphate <=> CoA + Acetyl phosphate (R00230, EC 2.3.1.8). Catalysed by phosphotransacetylase: AB185_15090; phosphate acetyltransferase: AB185_15675; putative phosphotransacetylase: AB185_32705.
Step 2: Acetyl phosphate <=> Acetate. ATP + Acetate <=> ADP + Acetyl phosphate (R00315, EC 2.7.2.1). Catalysed by acetate kinase: AB185_15680.

CAM (Crassulacean acid metabolism), dark (module M00168, complete in this genome)
Step 1: Phosphoenolpyruvate + CO2 => Oxaloacetate. Orthophosphate + Oxaloacetate <=> H2O + Phosphoenolpyruvate + CO2 (R00345, EC 4.1.1.31). Catalysed by phosphoenolpyruvate carboxylase: AB185_06445.
Step 2: Oxaloacetate <=> (S)-Malate. (S)-Malate + NAD+ <=> Oxaloacetate + NADH + H+ (R00342, EC 1.1.1.37). Catalysed by malate dehydrogenase: AB185_09780.

Further reactions
(S)-Malate <=> Pyruvate + CO2. (S)-Malate + NADP+ <=> Pyruvate + CO2 + NADPH + H+ (R00216, EC 1.1.1.40). Catalysed by malate dehydrogenase (oxaloacetate-decarboxylating)(NADP+): AB185_15065.
Pyruvate <=> Phosphoenolpyruvate. ATP + Pyruvate + H2O <=> AMP + Phosphoenolpyruvate + Orthophosphate (R00199, EC 2.7.9.2). Catalysed by pyruvate, water dikinase: AB185_19020.
Phosphoenolpyruvate => Pyruvate. ATP + Pyruvate <=> ADP + Phosphoenolpyruvate (R00200, EC 2.7.1.40). Catalysed by pyruvate kinase: AB185_17975, AB185_19120.
Acetyl phosphate => Acetate. Acetyl phosphate + H2O <=> Acetate + Orthophosphate (R00317, EC 3.6.1.7). Catalysed by acylphosphatase: AB185_25810.
Acetyl-CoA + Formate <=> Pyruvate. Acetyl-CoA + Formate <=> CoA + Pyruvate (R00212, EC 2.3.1.54). Catalysed by formate C-acetyltransferase: AB185_26485.
Acetate <=> Acetyl adenylate. ATP + Acetate <=> Diphosphate + Acetyl adenylate (R00316, EC 6.2.1.1). Catalysed by acetyl-CoA synthetase: AB185_34360.
Acetyl adenylate <=> Acetyl-CoA. Acetyl adenylate + CoA <=> AMP + Acetyl-CoA (R00236, EC 6.2.1.1). Catalysed by acetyl-CoA synthetase: AB185_34360.
Acetyl-CoA => Acetoacetyl-CoA. 2 Acetyl-CoA <=> CoA + Acetoacetyl-CoA (R00238, EC 2.3.1.9). Catalysed by acetyl-CoA C-acetyltransferase: AB185_11885, AB185_12150.
Acetyl-CoA => (R)-2-Hydroxybutane-1,2,4-tricarboxylate. Acetyl-CoA + H2O + 2-Oxoglutarate <=> (R)-2-Hydroxybutane-1,2,4-tricarboxylate + CoA (R00271, EC 2.3.3.14). Catalysed by homocitrate synthase NifV: AB185_16985.
Acetyl-CoA => (S)-Malate. (S)-Malate + CoA <=> Acetyl-CoA + H2O + Glyoxylate (R00472, EC 2.3.3.9). Catalysed by malate synthase: AB185_05550.
(S)-Malate <=> Pyruvate. (S)-Malate + NAD+ <=> Pyruvate + CO2 + NADH + H+ (R00214, EC 1.1.1.38). Catalysed by malate dehydrogenase (oxaloacetate-decarboxylating): AB185_22335.
Pyruvate => Acetate. Pyruvate + Ubiquinone + H2O <=> Acetate + Ubiquinol + CO2 (R03145, EC 1.2.5.1). Catalysed by pyruvate dehydrogenase (quinone): AB185_26660.
Acetyl-CoA => Malonyl-CoA. ATP + Acetyl-CoA + HCO3- <=> ADP + Orthophosphate + Malonyl-CoA (R00742, EC 6.4.1.2). Catalysed by acetyl-CoA carboxylase, biotin carboxylase subunit: AB185_09665; acetyl-CoA carboxylase carboxyl transferase subunit alpha: AB185_30920; acetyl-CoA carboxylase carboxyl transferase subunit beta: AB185_15545; acetyl-CoA carboxylase biotin carboxyl carrier protein: AB185_09670.
Acetyl-CoA <=> Acetate. Acetyl-CoA + Propanoate <=> Acetate + Propanoyl-CoA (R00928, EC 2.8.3.1). Catalysed by propionate CoA-transferase: AB185_11895.
Acetyl-CoA => alpha-Isopropylmalate. alpha-Isopropylmalate + CoA <=> Acetyl-CoA + 3-Methyl-2-oxobutanoic acid + H2O (R01213, EC 2.3.3.13). Catalysed by 2-isopropylmalate synthase: AB185_13475, AB185_31585.
Pyruvate <=> (R)-Lactate. (R)-Lactate + Quinone <=> Pyruvate + Hydroquinone (R11591, EC 1.1.5.12). Catalysed by D-lactate dehydrogenase (quinone): AB185_16370.
(R)-Lactate <=> Pyruvate. (R)-Lactate + NAD+ <=> Pyruvate + NADH + H+ (R00704, EC 1.1.1.28). Catalysed by D-lactate dehydrogenase (quinone): AB185_16370; D-lactate dehydrogenase: AB185_21325.
Oxaloacetate <=> Phosphoenolpyruvate. ATP + Oxaloacetate <=> ADP + Phosphoenolpyruvate + CO2 (R00341, EC 4.1.1.49). Catalysed by phosphoenolpyruvate carboxykinase (ATP): AB185_09095, AB185_18495.
Phosphoenolpyruvate => Pyruvate. Nucleoside triphosphate + Pyruvate <=> NDP + Phosphoenolpyruvate (R02320, EC 2.7.1.40). Catalysed by pyruvate kinase: AB185_17975, AB185_19120.
Oxaloacetate => Pyruvate. Oxaloacetate + 2 Sodium cation <=> Pyruvate + CO2 + 2 Sodium cation (R12212, EC 7.2.4.2). Catalysed by oxaloacetate decarboxylase (Na+ extruding) subunit alpha: AB185_31835, AB185_09825; oxaloacetate decarboxylase (Na+ extruding) subunit gamma: AB185_31830; carboxybiotin decarboxylase: AB185_09830, AB185_31840.
(S)-Malate <=> Fumarate. (S)-Malate <=> Fumarate + H2O (R01082, EC 4.2.1.2). Catalysed by fumarate hydratase D: AB185_19125; fumarate hydratase, class I: AB185_19965, AB185_20120, AB185_27520; fumarate hydratase, class II: fumC (AB185_19970).
Fumarate => Succinate. Quinone + Succinate <=> Hydroquinone + Fumarate (R02164, EC 1.3.5.1). Catalysed by succinate dehydrogenase flavoprotein subunit: AB185_33810; succinate dehydrogenase iron-sulfur subunit: AB185_33815; succinate dehydrogenase subunit C: AB185_33820; succinate dehydrogenase subunit D: AB185_33825.
(S)-Malate <=> Oxaloacetate. (S)-Malate + FAD <=> Oxaloacetate + FADH2 (R01257, EC 1.1.5.4). Catalysed by malate dehydrogenase (quinone): AB185_20165, AB185_16035.
(S)-Lactate => Pyruvate. (S)-Lactate + 2 Ferricytochrome c <=> Pyruvate + 2 Ferrocytochrome c + 2 H+ (R00196, EC 1.1.2.3). Catalysed by L-lactate dehydrogenase (cytochrome): lldD (AB185_08080).
(S)-Lactate <=> Pyruvate. (S)-Lactate + NAD+ <=> Pyruvate + NADH + H+ (R00703, EC 1.1.1.27). Catalysed by L-lactate dehydrogenase: ldh (AB185_20570).
Ethanol <=> Acetaldehyde. Ethanol + NADP+ <=> Acetaldehyde + NADPH + H+ (R00746, EC 1.1.1.2). Catalysed by alcohol/geraniol dehydrogenase (NADP+): AB185_33140; alcohol dehydrogenase (NADP+): AB185_07685.
Acetaldehyde <=> Acetyl-CoA. Acetaldehyde + CoA + NAD+ <=> Acetyl-CoA + NADH + H+ (R00228, EC 1.2.1.10). Catalysed by acetaldehyde dehydrogenase (acetylating): AB185_32675; aldehyde dehydrogenase: AB185_15105; acetaldehyde dehydrogenase / alcohol dehydrogenase: AB185_18845; acetaldehyde dehydrogenase: AB185_19195.
Acetaldehyde <=> Acetate. Acetaldehyde + NADP+ + H2O <=> Acetate + NADPH + H+ (R00711, EC 1.2.1.-). Catalysed by aldehyde dehydrogenase: AB185_13600.
Ethanol <=> Acetaldehyde. Ethanol + NAD+ <=> Acetaldehyde + NADH + H+ (R00754, EC 1.1.1.1). Catalysed by alcohol dehydrogenase: AB185_06630; S-(hydroxymethyl)glutathione dehydrogenase / alcohol dehydrogenase: AB185_21790, AB185_04470; alcohol dehydrogenase: AB185_15115; acetaldehyde dehydrogenase / alcohol dehydrogenase: AB185_18845; alcohol dehydrogenase, propanol-preferring: adhP (AB185_22315).
(R)-S-Lactoylglutathione => (R)-Lactate. (R)-S-Lactoylglutathione + H2O <=> Glutathione + (R)-Lactate (R01736, EC 3.1.2.6). Catalysed by hydroxyacylglutathione hydrolase: AB185_30770, AB185_26365.
(R)-Lactaldehyde <=> Methylglyoxal. (R)-Lactaldehyde + NAD+ <=> Methylglyoxal + NADH + H+ (R02527, EC 1.1.1.79). Catalysed by glyoxylate/hydroxypyruvate reductase: ghrA (AB185_25020), AB185_13705.
Methylglyoxal => Pyruvate. Methylglyoxal + NAD+ + H2O <=> Pyruvate + NADH + H+ (R00203, EC 1.2.1.22). Catalysed by lactaldehyde dehydrogenase / glycolaldehyde dehydrogenase: AB185_21735.
(S)-Lactaldehyde => (S)-Lactate. (S)-Lactaldehyde + NAD+ + H2O <=> (S)-Lactate + NADH + H+ (R01446, EC 1.2.1.22). Catalysed by lactaldehyde dehydrogenase / glycolaldehyde dehydrogenase: AB185_21735.
(R)-S-Lactoylglutathione <=> Methylglyoxal. (R)-S-Lactoylglutathione <=> Glutathione + Methylglyoxal (R02530, EC 4.4.1.5). Catalysed by lactoylglutathione lyase: AB185_19760, AB185_11905, AB185_19575.

Other genes on the map
AB185_08310: bifunctional glyoxylate/hydroxypyruvate reductase B [K00090; EC 1.1.1.79, 1.1.1.81, 1.1.1.215]

Modules complete in this genome
Phosphate acetyltransferase-acetate kinase pathway, acetyl-CoA => acetate (M00579)
CAM (Crassulacean acid metabolism), dark (M00168)
Pyruvate oxidation, pyruvate => acetyl-CoA (M00307)
